NT5004 (franciscozorrilla/melanie_screen_GEMs): genome-scale metabolic model of an organism or community that the file does not name
File NT5004.xml in the GitHub repository franciscozorrilla/melanie_screen_GEMs.
Description: This model was built with CarveMe version 1.4.1

The model has 1911 reactions, 1313 metabolites and 809 genes. Metabolites by compartment: cytosol 858, periplasm 249, extracellular space 206.
The model file names no subsystems; reactions are grouped by the subsystem or pathway that their identifiers have in BiGG, VMH, KEGG or MetaCyc, so a group may be only a fragment of its pathway.

Subsystems (reactions, genes):
- Exchange and demand reactions: 201, 0
- Transport, Inner Membrane: 172, 65
- Glycerophospholipid metabolism: 143, 18
- Cell Envelope Biosynthesis: 118, 49
- Cofactor and Prosthetic Group Biosynthesis: 118, 99
- Transport: 105, 90
- Nucleotide Salvage Pathway: 100, 49
- Alternate Carbon Metabolism: 99, 100
- Transport, Outer Membrane Porin: 96, 5
- Lipopolysaccharide Biosynthesis / Recycling: 55, 26
- Transport, extracellular: 44, 27
- Inorganic Ion Transport and Metabolism: 37, 31
- Transport, Outer Membrane: 32, 14
- Murein Recycling: 31, 16
- Purine and Pyrimidine Biosynthesis: 24, 26
- Membrane Lipid Metabolism: 23, 13
- Arginine and proline metabolism: 23, 18
- Tyrosine, Tryptophan, and Phenylalanine Metabolism: 23, 26
- Oxidative Phosphorylation: 21, 30
- Reactions with no subsystem: 19, 14
- Glycolysis / Gluconeogenesis: 19, 34
- Folate Metabolism: 18, 18
- Methionine Metabolism: 16, 16
- Valine, leucine, and isoleucine metabolism: 14, 11
- Histidine metabolism: 14, 14
- Fatty acid synthesis: 14, 6
- Pentose phosphate pathway: 14, 14
- Energy Metabolism: 13, 11
- Nitrogen metabolism: 12, 11
- Threonine and Lysine Metabolism: 12, 11
- Glycine and Serine Metabolism: 11, 11
- Murein Biosynthesis: 11, 6
- Pyruvate metabolism: 10, 16
- Cysteine Metabolism: 10, 22
- Citric Acid Cycle: 9, 11
- Membrane Metabolism: 9, 0
- Amino Acid Metabolism: 8, 6
- Alanine and Aspartate Metabolism: 8, 13
- 4 hydroxyphenylacetate catabolism: 7, 3
- Fatty Acid Metabolism: 7, 0
- Glutamate metabolism: 7, 10
- Lysine metabolism: 6, 3
- Amino acids and related molecules: 6, 3
- Methylglyoxal Metabolism: 5, 6
- Vitamins and Cofactor Biosynthesis: 5, 3
- NAD Metabolism: 5, 6
- Nucleotides and nucleic acids: 4, 1
- Aromatic Compounds Degradation, B Ketoadipate pathway: 4, 1
- Nucleotide Metabolism: 4, 4
- Carbohydrates and related molecules: 4, 4
- Butanoate metabolism: 4, 4
- Pyrimidine metabolism: 4, 4
- Central Metabolism: 4, 7
- Xylan Metabolism: 4, 3
- Anaplerotic Reactions: 4, 5
- Aromatic Acid Breakdown: 3, 3
- Pentose and glucuronate interconversions: 3, 2
- Fatty Acid Degradation: 3, 2
- Lipids: 3, 6
- Starch metabolism: 3, 2
- ATP-driven transport: 3, 3
- Membrane bioenergetics: 3, 2
- Fatty acid activation: 3, 2
- Glycine, serine and threonine metabolism: 3, 3
- Glycine, serine, alanine, and threonine metabolism: 3, 3
- Fructose and mannose metabolism: 3, 4
- Mannan Metabolism: 3, 1
- Valine, leucine and isoleucine degradation: 3, 3
- TCA cycle: 3, 7
- PHAs Metabolism: 2, 0
- Tyrosine metabolism: 2, 1
- Propanoate metabolism: 2, 2
- Nucleotides: 2, 3
- Tryptophan metabolism: 2, 1
- Purine metabolism: 2, 1
- Starch and sucrose metabolism: 2, 3
- Folate biosynthesis: 2, 2
- Riboflavin metabolism: 2, 2
- Polyprenyl Metabolism: 2, 1
- Phosphate and sulfur: 2, 0
- Respiratory chain: 2, 4
- Glucan Metabolism: 2, 3
- Glyoxylate Metabolism: 2, 2
- Laminarine Metabolism: 2, 3
- Oxidoreduction of electron transfer metabolites: 2, 2
- Biomass and maintenance functions: 2, 4
- Gluconeogenesis: 2, 1
- Respiration: 2, 2
- Sulfur metabolism: 2, 2
- Ubiquinone and other terpenoid-quinone biosynthesis: 1, 1
- Aminosugars metabolism: 1, 0
- Coenzymes and prosthetic groups: 1, 1
- Purine metabolism (De novo): 1, 1
- IMP Biosynthesis: 1, 1
- Phenylalanine, tyrosine and tryptophan biosynthesis: 1, 2
- Alanine, aspartate and glutamate metabolism: 1, 1
- Alternate Carbon and Nitrogen source, Amines and Polyamines Metabolism: 1, 1
- Other Amino Acid Metabolism: 1, 1
- Lysine biosynthesis: 1, 1
- UTP/CTP de novo Synthesis: 1, 0
- Iron uptake and metabolism: 1, 1
- Photosynthesis: 1, 1
- One carbon pool by folate: 1, 2
- Putative Transporters: 1, 1
- Glycogen Metabolism: 1, 1
- Glyoxylate and dicarboxylate metabolism: 1, 1
- Calvin cycle/Pentose phosphate pathway: 1, 1
- Glutathione metabolism: 1, 1
- Nitrite metabolism: 1, 1
- Fatty acid elongation: 1, 4
- Anaplerotic Pathway: 1, 1
- Inositol phosphate metabolism: 1, 1
- Nicotinate and nicotinamide metabolism: 1, 1
- Other: 1, 0
- Nitrate Reduction Pathway: 1, 0
- ORN transport: 1, 3
- Aromatic Compound degradation: 1, 0
- Vitamin B6 metabolism: 1, 2
- Pyridoxine Metabolism: 1, 1
- Galactose metabolism: 1, 1
- Raffinose Metabolism: 1, 1
- Alternate Carbon source: 1, 1
- Secondary transporters: 1, 0
- Glycogen and sucrose metabolism: 1, 0
- FUM transport: 1, 1
- Lipopolysaccharide biosynthesis: 1, 1
- Cofactor and Prosthetic Group Metabolism: 1, 7
- Aminosugar metabolism: 1, 1

Biomass reaction Biomass reaction: 0.000215957 10-Formyltetrahydrofolate + 0.497466 L-Alanine + 0.000215957 S-Adenosyl-L-methionine + 0.286451 L-Arginine + 0.233442 L-Asparagine + 0.233442 L-Aspartate + 52.4155 ATP + 0.00504062 Calcium + 0.00504062 Chloride + 0.000557809 Coenzyme A + 9.68419e-05 Co2+ + 0.129292 CTP + 0.000686609 Cu2+ + 0.0886878 L-Cysteine + 0.0253397 DATP + 0.0261638 DCTP + 0.0261638 DGTP + 0.0253397 DTTP + 0.000215957 Flavin adenine dinucleotide oxidized + 0.00650293 Fe2+ + 0.00756142 Fe3+ + 0.254849 L-Glutamine + 0.254849 L-Glutamate + 0.59329 Glycine + 0.208303 GTP + 47.0666 H2O + 0.0917461 L-Histidine + 0.281354 L-Isoleucine + 0.189029 Potassium + 0.436303 L-Leucine + 0.332324 L-Lysine + 0.148832 L-Methionine + 0.00840103 Magnesium + 0.000215957 5,10-Methylenetetrahydrofolate + 0.000669178 Mn2+ + 9.68419e-05 Menaquinol 8 + 0.00177318 Nicotinamide adenine dinucleotide + 0.000432883 Nicotinamide adenine dinucleotide phosphate + 0.179414 L-Phenylalanine + 0.214074 L-Proline + 0.000215957 Pyridoxal 5'-phosphate + 0.000215957 Riboflavin + 0.208977 L-Serine + 0.004201 Sulfate + 0.000215957 5,6,7,8-Tetrahydrofolate + 0.000215957 Thiamine diphosphate + 0.245675 L-Threonine + 0.0550478 L-Tryptophan + 0.133541 L-Tyrosine + 0.0968419 Undecaprenyl-diphospho-N-acetylmuramoyl-(N-acetylglucosamine)-L-ala-D-glu-meso-2,6-diaminopimeloyl-D-ala-D-ala + 0.139553 UTP + 0.409798 L-Valine + 0.000330231 Zinc => 52.2462 ADP + 52.2462 H+ + 52.242 Phosphate + 0.749462 Diphosphate